One subsystem of Klebsiella_variicola_Metacyc (JunGeng/Microbiota-D3), a genome-scale metabolic model of Klebsiella variicola: 3 reactions and 4 genes.

reaction | equation | compartment | EC | gene rule | PMID
glutamate dehydrogenase (NAD-dependent);NAD-dependent glutamate dehydrogenase | L-glutamate + NAD+ + H2O -> 2-oxoglutarate + ammonium + NADH + H+ | system | 1.4.1.2 | WP_008805096.1 | -
alanine aminotransferase;alanine:2-oxoglutarate aminotransferase;alanine transaminase;glutamatemdashpyruvate aminotransferase;L-alanine:2-oxoglutarate aminotransferase | 2-oxoglutarate + L-alanine <-> L-glutamate + pyruvate | system | 2.6.1.2 | WP_008803894.1 or WP_008803944.1 | -
D-lactate dehydrogenase | NADH + H+ + pyruvate -> (R)-lactate + NAD+ | system | 1.1.1.28 | WP_008805143.1 | -

Genes: WP_008805096.1, WP_008805143.1, WP_008803894.1, WP_008803944.1

Subsystem: L-alanine degradation II (to D-lactate)